Metabolic pathways - Alteromonas australica DE170 (part 6 of 7)
KEGG pathway aaus01100
Organism: Alteromonas australica DE170 (Prokaryotes > Bacteria > other Gammaproteobacteria > Alteromonas)
The steps and any description are KEGG's general ones. This genome's genes are matched to them by orthology.

Further reactions:
  AMP <=> Adenine. AMP + H2O <=> Adenine + D-Ribose 5-phosphate (R00182, EC 3.2.2.4). Catalysed by pyrimidine/purine-5'-nucleotide nucleosidase: EP12_04710.
  Adenosine <=> Adenine. Adenosine + Orthophosphate <=> Adenine + alpha-D-Ribose 1-phosphate (R01561, EC 2.4.2.1). Catalysed by purine-nucleoside/S-methyl-5'-thioadenosine phosphorylase / adenosine deaminase: EP12_13075; purine/pyrimidine-nucleoside phosphorylase: EP12_05435.
  AMP <=> Adenine. AMP + Diphosphate <=> Adenine + 5-Phospho-alpha-D-ribose 1-diphosphate (R00190, EC 2.4.2.7). Catalysed by adenine phosphoribosyltransferase: EP12_12995.
  ATP <=> AMP. ATP + H2O <=> AMP + Diphosphate (R00087, EC 3.6.1.9). Catalysed by nucleoside triphosphate diphosphatase: EP12_03820.
  ATP <=> 3',5'-Cyclic AMP. ATP <=> 3',5'-Cyclic AMP + Diphosphate (R00089, EC 4.6.1.1). Catalysed by adenylate cyclase, class 1: EP12_14195.
  3',5'-Cyclic AMP <=> AMP. 3',5'-Cyclic AMP + H2O <=> AMP (R00191, EC 3.1.4.53). Catalysed by 3',5'-cyclic-AMP phosphodiesterase: EP12_03260.
  dATP <=> dADP. dATP + Pyruvate <=> dADP + Phosphoenolpyruvate (R01138, EC 2.7.1.40). Catalysed by pyruvate kinase: EP12_12200.
  dADP <=> dAMP. ATP + dAMP <=> ADP + dADP (R01547, EC 2.7.4.3). Catalysed by adenylate kinase: EP12_12960.
  dAMP <=> Deoxyadenosine. dAMP + H2O <=> Deoxyadenosine + Orthophosphate (R02088, EC 3.1.3.5, 3.1.3.89). Catalysed by 5'/3'-nucleotidase: EP12_03055; 5'-deoxynucleotidase: EP12_11690.
  L-Methionine <=> L-Methionine S-oxide. L-Methionine + Thioredoxin disulfide + H2O <=> L-Methionine S-oxide + Thioredoxin (R02025, EC 1.8.4.14). Catalysed by L-methionine (R)-S-oxide reductase: EP12_10240.
  Cob(I)yrinate a,c diamide <=> Adenosyl cobyrinate a,c diamide. Cob(I)yrinate a,c diamide + ATP <=> Adenosyl cobyrinate a,c diamide + Triphosphate (R05220, EC 2.5.1.17). Catalysed by cob(I)alamin adenosyltransferase: EP12_08390.
  1-(5'-Phosphoribosyl)-5-amino-4-imidazolecarboxamide <=> 5-Amino-4-imidazolecarboxyamide. 1-(5'-Phosphoribosyl)-5-amino-4-imidazolecarboxamide + Diphosphate <=> 5-Amino-4-imidazolecarboxyamide + 5-Phospho-alpha-D-ribose 1-diphosphate (R04378, EC 2.4.2.7). Catalysed by adenine phosphoribosyltransferase: EP12_12995.
  Hypoxanthine <=> Adenine. Adenine + H2O <=> Hypoxanthine + Ammonia (R01244, EC 3.5.4.2). Catalysed by adenine deaminase: EP12_08675.
  Dimethylallyl diphosphate <=> tRNA containing 6-isopentenyladenosine. Dimethylallyl diphosphate + tRNA adenine <=> Diphosphate + tRNA containing 6-isopentenyladenosine (R01122, EC 2.5.1.75). Catalysed by tRNA dimethylallyltransferase: EP12_18305.
  3-Methyl-2-oxobutanoic acid <=> L-Valine. L-Valine + H2O + NAD+ <=> 3-Methyl-2-oxobutanoic acid + Ammonia + NADH + H+ (R01434, EC 1.4.1.9). Catalysed by leucine dehydrogenase: EP12_05585.
  3-Methyl-2-oxobutanoic acid <=> [Dihydrolipoyllysine-residue (2-methylpropanoyl)transferase] S-(2-methylpropanoyl)dihydrolipoyllysine. 3-Methyl-2-oxobutanoic acid + Enzyme N6-(lipoyl)lysine <=> [Dihydrolipoyllysine-residue (2-methylpropanoyl)transferase] S-(2-methylpropanoyl)dihydrolipoyllysine + CO2 (R01701, EC 1.2.4.4). Catalysed by 2-oxoisovalerate dehydrogenase E1 component subunit alpha: EP12_10195; 2-oxoisovalerate dehydrogenase E1 component subunit beta: EP12_10200.
  2-Oxobutanoate <=> 2-(alpha-Hydroxypropyl)thiamine diphosphate. 2-Oxobutanoate + Thiamin diphosphate <=> 2-(alpha-Hydroxypropyl)thiamine diphosphate + CO2 (R10996, EC 1.2.4.4). Catalysed by 2-oxoisovalerate dehydrogenase E1 component subunit alpha: EP12_10195; 2-oxoisovalerate dehydrogenase E1 component subunit beta: EP12_10200.
  2-(alpha-Hydroxypropyl)thiamine diphosphate <=> Enzyme N6-(S-propyldihydrolipoyl)lysine. 2-(alpha-Hydroxypropyl)thiamine diphosphate + Enzyme N6-(lipoyl)lysine <=> Enzyme N6-(S-propyldihydrolipoyl)lysine + Thiamin diphosphate (R10997, EC 1.2.4.4). Catalysed by 2-oxoisovalerate dehydrogenase E1 component subunit alpha: EP12_10195; 2-oxoisovalerate dehydrogenase E1 component subunit beta: EP12_10200.
  (S)-3-Methyl-2-oxopentanoic acid <=> L-Isoleucine. L-Isoleucine + NAD+ + H2O <=> (S)-3-Methyl-2-oxopentanoic acid + Ammonia + NADH + H+ (R02196, EC 1.4.1.9). Catalysed by leucine dehydrogenase: EP12_05585.
  (S)-3-Methyl-2-oxopentanoic acid <=> [Dihydrolipoyllysine-residue (2-methylpropanoyl)transferase] S-(2-methylbutanoyl)dihydrolipoyllysine. (S)-3-Methyl-2-oxopentanoic acid + Enzyme N6-(lipoyl)lysine <=> [Dihydrolipoyllysine-residue (2-methylpropanoyl)transferase] S-(2-methylbutanoyl)dihydrolipoyllysine + CO2 (R04225, EC 1.2.4.4). Catalysed by 2-oxoisovalerate dehydrogenase E1 component subunit alpha: EP12_10195; 2-oxoisovalerate dehydrogenase E1 component subunit beta: EP12_10200.
  (S)-2-Methylbutanoyl-CoA <=> [Dihydrolipoyllysine-residue (2-methylpropanoyl)transferase] S-(2-methylbutanoyl)dihydrolipoyllysine. (S)-2-Methylbutanoyl-CoA + Enzyme N6-(dihydrolipoyl)lysine <=> CoA + [Dihydrolipoyllysine-residue (2-methylpropanoyl)transferase] S-(2-methylbutanoyl)dihydrolipoyllysine (R03174, EC 2.3.1.168). Catalysed by 2-oxoisovalerate dehydrogenase E2 component (dihydrolipoyl transacylase): EP12_10205.
  alpha-D-Glucose <=> D-Fructose (R00878, EC 5.3.1.5). Catalysed by xylose isomerase: EP12_14465.
  D-Fructose <=> D-Fructose 6-phosphate. ATP + D-Fructose <=> ADP + D-Fructose 6-phosphate (R00760, EC 2.7.1.4). Catalysed by fructokinase: EP12_18225.
  D-Fructose 1-phosphate <=> Glycerone phosphate. D-Fructose 1-phosphate <=> Glycerone phosphate + D-Glyceraldehyde (R02568, EC 4.1.2.13). Catalysed by fructose-bisphosphate aldolase, class I: EP12_04140, EP12_15915.
  alpha-D-Glucose <=> beta-D-Glucose (R01602, EC 5.1.3.3). Catalysed by aldose 1-epimerase: EP12_01105.
  beta-D-Glucose <=> beta-D-Glucose 6-phosphate. ATP + beta-D-Glucose <=> ADP + beta-D-Glucose 6-phosphate (R01600, EC 2.7.1.2). Catalysed by glucokinase: glk.
  alpha-D-Glucose 6-phosphate <=> alpha-D-Glucose. Protein N(pi)-phospho-L-histidine + D-Glucose <=> Protein histidine + alpha-D-Glucose 6-phosphate (R02738, EC 2.7.1.199). Catalysed by sugar PTS system EIIA component: EP12_07905.
  CTP <=> CMP. CTP + H2O <=> CMP + Diphosphate (R00515, EC 3.6.1.9, 3.6.1.-). Catalysed by nucleoside triphosphate diphosphatase: EP12_03820; nucleoside triphosphate pyrophosphatase: EP12_01270.
  CMP <=> Cytosine. CMP + H2O <=> Cytosine + D-Ribose 5-phosphate (R00510, EC 3.2.2.10). Catalysed by pyrimidine/purine-5'-nucleotide nucleosidase: EP12_04710.
  CMP <=> Cytidine. CMP + H2O <=> Cytidine + Orthophosphate (R00511, EC 3.1.3.5). Catalysed by 5'/3'-nucleotidase: EP12_03055.
  Cytidine <=> Uridine. Cytidine + H2O <=> Uridine + Ammonia (R01878, EC 3.5.4.5). Catalysed by cytidine deaminase: EP12_09515.
  Cytidine <=> Cytosine. Cytidine + Orthophosphate <=> Cytosine + alpha-D-Ribose 1-phosphate (R02296, EC 2.4.2.2). Catalysed by purine/pyrimidine-nucleoside phosphorylase: EP12_05435.
  CMP <=> Cytidine. ATP + Cytidine <=> ADP + CMP (R00513, EC 2.7.1.48). Catalysed by uridine kinase: EP12_17035.
  CMP <=> Cytidine. UTP + Cytidine <=> UDP + CMP (R00516). Catalysed by uridine kinase: EP12_17035.
  CMP <=> Cytidine. GTP + Cytidine <=> GDP + CMP (R00517, EC 2.7.1.48). Catalysed by uridine kinase: EP12_17035.
  CMP <=> Cytidine. dATP + Cytidine <=> dADP + CMP (R01548). Catalysed by uridine kinase: EP12_17035.
  CMP <=> Cytidine. dGTP + Cytidine <=> dGDP + CMP (R02091). Catalysed by uridine kinase: EP12_17035.
  CMP <=> Cytidine. dCTP + Cytidine <=> dCDP + CMP (R02371). Catalysed by uridine kinase: EP12_17035.
  CMP <=> Cytidine. dUTP + Cytidine <=> dUDP + CMP (R02372). Catalysed by uridine kinase: EP12_17035.
  CDP <=> CMP. ATP + CMP <=> ADP + CDP (R00512, EC 2.7.4.25). Catalysed by CMP/dCMP kinase: EP12_11170.
  dCTP <=> dUTP. dCTP + H2O <=> dUTP + Ammonia (R02325, EC 3.5.4.13). Catalysed by dCTP deaminase: EP12_12485.
  dUDP <=> dUMP. ATP + dUMP <=> ADP + dUDP (R02098, EC 2.7.4.9). Catalysed by dTMP kinase: EP12_11780.
  D-Proline <=> 1-Pyrroline-2-carboxylate. D-Proline + Oxygen <=> 1-Pyrroline-2-carboxylate + Hydrogen peroxide (R02894, EC 1.4.3.3). Catalysed by D-amino-acid oxidase: EP12_01705.
  Glutaconyl-1-CoA <=> Crotonoyl-CoA. Glutaconyl-1-CoA <=> Crotonoyl-CoA + CO2 (R03028, EC 1.3.8.6, 7.2.4.5). Catalysed by carboxybiotin decarboxylase: EP12_05510.
  D-Lysine <=> 6-Amino-2-oxohexanoate. D-Lysine + 2-Oxo acid <=> 6-Amino-2-oxohexanoate + D-Amino acid (R02851, EC 2.6.1.21). Catalysed by D-alanine transaminase: EP12_11645.
  L-Serine <=> D-Serine (R00589, EC 5.1.1.10). Catalysed by amino-acid racemase: EP12_19560.
  L-Serine <=> Dehydroalanine. L-Serine <=> Dehydroalanine + H2O (R00590, EC 4.3.1.17). Catalysed by L-serine dehydratase: EP12_10145.
  L-Serine <=> 5,10-Methylenetetrahydromethanopterin. L-Serine + 5,6,7,8-Tetrahydromethanopterin <=> 5,10-Methylenetetrahydromethanopterin + Glycine + H2O (R09099, EC 2.1.2.1). Catalysed by glycine hydroxymethyltransferase: glyA.
  Chitobiose <=> N-Acetyl-D-glucosamine. Chitobiose + H2O <=> 2 N-Acetyl-D-glucosamine (R00022, EC 3.2.1.52). Catalysed by beta-N-acetylhexosaminidase: EP12_02755.
  Heme <=> Heme O. Heme + H2O + trans,trans-Farnesyl diphosphate <=> Heme O + Diphosphate (R07411, EC 2.5.1.141). Catalysed by heme o synthase: EP12_19600.
  L-Proline <=> Hydroxyproline. L-Proline + 2-Oxoglutarate + Oxygen <=> Hydroxyproline + Succinate + CO2 (R01252, EC 1.14.11.2). Catalysed by prolyl 4-hydroxylase: EP12_03625.
  Hydroxyproline <=> L-1-Pyrroline-3-hydroxy-5-carboxylate. Hydroxyproline + NAD+ <=> L-1-Pyrroline-3-hydroxy-5-carboxylate + NADH + H+ (R03291, EC 1.5.1.2). Catalysed by pyrroline-5-carboxylate reductase: EP12_15230.
  Hydroxyproline <=> L-1-Pyrroline-3-hydroxy-5-carboxylate. Hydroxyproline + NADP+ <=> L-1-Pyrroline-3-hydroxy-5-carboxylate + NADPH + H+ (R03293, EC 1.5.1.2). Catalysed by pyrroline-5-carboxylate reductase: EP12_15230.
  alpha-D-Ribose 1-phosphate <=> D-Ribose 5-phosphate (R01057, EC 5.4.2.2). Catalysed by phosphoglucomutase: EP12_07855.
  UMP <=> UTP. UTP + H2O <=> UMP + Diphosphate (R00662, EC 3.6.1.9, 3.6.1.-). Catalysed by nucleoside triphosphate diphosphatase: EP12_03820; nucleoside triphosphate pyrophosphatase: EP12_01270.
  UMP <=> Uridine. UMP + H2O <=> Uridine + Orthophosphate (R00963, EC 3.1.3.5). Catalysed by 5'/3'-nucleotidase: EP12_03055.
  UMP <=> Uracil. UMP + Diphosphate <=> Uracil + 5-Phospho-alpha-D-ribose 1-diphosphate (R00966, EC 2.4.2.9). Catalysed by uracil phosphoribosyltransferase: upp (EP12_14045).
  UMP <=> Uridine. UTP + Uridine <=> UDP + UMP (R00967). Catalysed by uridine kinase: EP12_17035.
  UMP <=> Uridine. GTP + Uridine <=> GDP + UMP (R00968, EC 2.7.1.48). Catalysed by uridine kinase: EP12_17035.
  UMP <=> Uridine. ITP + Uridine <=> IDP + UMP (R00970). Catalysed by uridine kinase: EP12_17035.
  UMP <=> Uridine. dGTP + Uridine <=> dGDP + UMP (R01880). Catalysed by uridine kinase: EP12_17035.
  UMP <=> Uridine. dTTP + Uridine <=> dTDP + UMP (R02097). Catalysed by uridine kinase: EP12_17035.
  UMP <=> Uridine. dCTP + Uridine <=> dCDP + UMP (R02327). Catalysed by uridine kinase: EP12_17035.
  UMP <=> Uridine. dUTP + Uridine <=> dUDP + UMP (R02332). Catalysed by uridine kinase: EP12_17035.
  UMP <=> Uracil. UMP + H2O <=> Uracil + D-Ribose 5-phosphate (R12955, EC 3.2.2.10). Catalysed by pyrimidine/purine-5'-nucleotide nucleosidase: EP12_04710.
  Riboflavin <=> FMN. FMN + H2O <=> Riboflavin + Orthophosphate (R00548, EC 3.1.3.102, 3.1.3.2). Catalysed by tartrate-resistant acid phosphatase type 5: EP12_08545; FMN hydrolase / 5-amino-6-(5-phospho-D-ribitylamino)uracil phosphatase: EP12_00985.
  Thiamin diphosphate <=> Thiamin monophosphate. Thiamin diphosphate + H2O <=> Thiamin monophosphate + Orthophosphate (R00615, EC 3.6.1.-). Catalysed by ribosome biogenesis GTPase / thiamine phosphate phosphatase: EP12_02555.
  Thiamin diphosphate <=> Thiamin triphosphate. Thiamin diphosphate + ADP <=> Thiamin triphosphate + AMP (R11319, EC 2.7.4.3). Catalysed by adenylate kinase: EP12_12960.
  Inositol 1-phosphate <=> myo-Inositol. Inositol 1-phosphate + H2O <=> myo-Inositol + Orthophosphate (R01185, EC 3.1.3.25). Catalysed by myo-inositol-1(or 4)-monophosphatase: EP12_13655.
  Triacylated phosphatidyl-myo-inositol monomannoside <=> Triacylated phosphatidyl-myo-inositol dimannoside. GDP-D-mannose + Triacylated phosphatidyl-myo-inositol monomannoside <=> GDP + Triacylated phosphatidyl-myo-inositol dimannoside (R12041, EC 2.4.1.346). Catalysed by phosphatidyl-myo-inositol dimannoside synthase: EP12_13930.
  Phosphatidyl-myo-inositol monomannoside <=> Phosphatidyl-myo-inositol dimannoside. GDP-D-mannose + Phosphatidyl-myo-inositol monomannoside <=> GDP + Phosphatidyl-myo-inositol dimannoside (R12040, EC 2.4.1.346). Catalysed by phosphatidyl-myo-inositol dimannoside synthase: EP12_13930.
  Menaquinone <=> Menaquinol. Menaquinone + H+ + NADH <=> Menaquinol + NAD+ (R02964, EC 1.6.5.2). Catalysed by NAD(P)H dehydrogenase (quinone): EP12_11290.
  4-Hydroxybenzaldehyde <=> 4-Cresol. 4-Cresol + 4 Oxidized azurin + H2O <=> 4-Hydroxybenzaldehyde + 4 Reduced azurin + 4 H+ (R02675, EC 1.17.9.1). Catalysed by 4-cresol dehydrogenase (hydroxylating) flavoprotein subunit: EP12_13795.
  2-Polyprenyl-6-methoxyphenol <=> 2-Polyprenyl-6-methoxy-1,4-benzoquinone. 2-Polyprenyl-6-methoxyphenol + Oxygen <=> 2-Polyprenyl-6-methoxy-1,4-benzoquinone + H2O (R08773, EC 1.14.13.-). Catalysed by 2-octaprenyl-6-methoxyphenol hydroxylase: EP12_14785.
  2-Polyprenyl-6-methoxy-1,4-benzoquinone <=> 2-Polyprenyl-3-methyl-6-methoxy-1,4-benzoquinone. 2-Polyprenyl-6-methoxy-1,4-benzoquinone + S-Adenosyl-L-methionine <=> 2-Polyprenyl-3-methyl-6-methoxy-1,4-benzoquinone + S-Adenosyl-L-homocysteine (R08774). Catalysed by demethylmenaquinone methyltransferase / 2-methoxy-6-polyprenyl-1,4-benzoquinol methylase: ubiE.
  2-Polyprenyl-3-methyl-6-methoxy-1,4-benzoquinone <=> 2-Polyprenyl-3-methyl-5-hydroxy-6-methoxy-1,4-benzoquinone. 2-Polyprenyl-3-methyl-6-methoxy-1,4-benzoquinone + Reduced acceptor + Oxygen <=> 2-Polyprenyl-3-methyl-5-hydroxy-6-methoxy-1,4-benzoquinone + Acceptor + H2O (R08775, EC 1.14.13.-). Catalysed by 3-demethoxyubiquinol 3-hydroxylase: ubiF.
  Links Ubiquinol and Ubiquinone. 2 Ubiquinol + Oxygen + 4 H+ <=> 2 Ubiquinone + 2 H2O + 4 H+ (R11325, EC 7.1.1.7). Catalysed by cytochrome bd ubiquinol oxidase subunit I: EP12_17595, EP12_18565; cytochrome bd ubiquinol oxidase subunit II: EP12_17600, EP12_18560.
  Links Ubiquinol and Ubiquinone. 2 Ubiquinol + Oxygen + 8 H+ <=> 2 Ubiquinone + 2 H2O + 8 H+ (R11335, EC 7.1.1.3). Catalysed by cytochrome o ubiquinol oxidase subunit I: EP12_19090.
  Carboxynorspermidine <=> Norspermidine. Carboxynorspermidine <=> Norspermidine + CO2 (R09082, EC 4.1.1.96). Catalysed by carboxynorspermidine decarboxylase: EP12_15410.
  UDP-N-acetylmuramoyl-L-alanyl-gamma-D-glutamyl-meso-2,6-diaminopimelate <=> UDP-N-acetylmuramoyl-L-alanyl-D-glutamyl-6-carboxy-L-lysyl-D-alanyl-D-alanine. ATP + UDP-N-acetylmuramoyl-L-alanyl-gamma-D-glutamyl-meso-2,6-diaminopimelate + D-Alanyl-D-alanine <=> ADP + Orthophosphate + UDP-N-acetylmuramoyl-L-alanyl-D-glutamyl-6-carboxy-L-lysyl-D-alanyl-D-alanine (R04617, EC 6.3.2.10). Catalysed by UDP-N-acetylmuramoyl-tripeptide--D-alanyl-D-alanine ligase: murF (EP12_15040).
  UDP-glucose <=> D-Glucose 1-phosphate. UDP-glucose + H2O <=> UMP + D-Glucose 1-phosphate (R00287, EC 3.6.1.9). Catalysed by nucleoside triphosphate diphosphatase: EP12_03820.
  Sucrose <=> D-Glucose 1-phosphate. Sucrose + Orthophosphate <=> D-Fructose + D-Glucose 1-phosphate (R00803, EC 2.4.1.7). Catalysed by sucrose phosphorylase: EP12_11410, EP12_14240.
  Cellobiose <=> D-Glucose. Cellobiose + H2O <=> 2 D-Glucose (R00306, EC 3.2.1.21). Catalysed by beta-glucosidase: EP12_18460.
  Cellodextrin <=> Cellobiose. Cellodextrin + (n-2) H2O <=> (n-2) D-Glucose + Cellobiose (R02887, EC 3.2.1.21). Catalysed by beta-glucosidase: EP12_18460.
  beta-D-Glucoside <=> D-Glucose. beta-D-Glucoside + H2O <=> D-Glucose + ROH (R03527, EC 3.2.1.21). Catalysed by beta-glucosidase: EP12_18460.
  D-Glucuronolactone <=> D-Glucarate. D-Glucuronolactone + NAD+ + 2 H2O <=> D-Glucarate + NADH + H+ (R02957, EC 1.2.1.3). Catalysed by aldehyde dehydrogenase (NAD+): EP12_02740.
  Indole-3-acetaldehyde <=> Indole-3-acetate. Indole-3-acetaldehyde + NAD+ + H2O <=> Indole-3-acetate + NADH + H+ (R02678, EC 1.2.1.3). Catalysed by aldehyde dehydrogenase (NAD+): EP12_02740.
  (Indol-3-yl)acetamide <=> Indole-3-acetate. (Indol-3-yl)acetamide + H2O <=> Indole-3-acetate + Ammonia (R03096, EC 3.5.1.4). Catalysed by amidase: EP12_08170, EP12_19260.
  3-Hydroxyanthranilate <=> Cinnavalininate. 2 3-Hydroxyanthranilate + 4 Oxygen <=> Cinnavalininate + 2 Superoxide + 2 Hydrogen peroxide + 2 H+ (R02670, EC 1.11.1.21, 1.11.1.6). Catalysed by catalase: EP12_02395, EP12_06995, EP12_17145; catalase-peroxidase: EP12_16410, EP12_16985.
  Nicotinate D-ribonucleotide <=> Deamino-NAD+. Deamino-NAD+ + H2O <=> AMP + Nicotinate D-ribonucleotide (R03004, EC 3.6.1.9). Catalysed by nucleoside triphosphate diphosphatase: EP12_03820.
  Nicotinate D-ribonucleotide <=> Nicotinate D-ribonucleoside. Nicotinate D-ribonucleotide + H2O <=> Nicotinate D-ribonucleoside + Orthophosphate (R03346, EC 3.1.3.5). Catalysed by 5'/3'-nucleotidase: EP12_03055.
  NAD+ <=> NADP+. ATP + NAD+ <=> ADP + NADP+ (R00104, EC 2.7.1.23). Catalysed by NAD+ kinase: ppnK (EP12_07465).
  NAD+ <=> NADP+. NADPH + NAD+ <=> NADP+ + NADH (R00112, EC 1.6.1.1). Catalysed by NAD(P) transhydrogenase: EP12_16525.
  NAD+ <=> Nicotinamide. NAD+ + Histone N6-acetyl-L-lysine + H2O <=> Nicotinamide + Histone-L-lysine + O-Acetyl-ADP-ribose + H+ (R10633, EC 2.3.1.286). Catalysed by NAD-dependent protein deacetylase/lipoamidase: EP12_10910.
  NAD+ <=> Nicotinamide. NAD+ + Protein N6-acetyl-L-lysine + H2O <=> Nicotinamide + Protein lysine + O-Acetyl-ADP-ribose + H+ (R10634, EC 2.3.1.286). Catalysed by NAD-dependent protein deacetylase/lipoamidase: EP12_10910.
  NAD+ <=> NADP+. NADPH + NAD+ + H+ <=> NADP+ + NADH + H+ (R13176, EC 7.1.1.1). Catalysed by proton-translocating NAD(P)+ transhydrogenase subunit alpha: EP12_19025, EP12_19030.
  dGDP <=> dGTP. dGTP + Pyruvate <=> dGDP + Phosphoenolpyruvate (R01858, EC 2.7.1.40). Catalysed by pyruvate kinase: EP12_12200.
  dGDP <=> dGMP. ATP + dGMP <=> ADP + dGDP (R02090, EC 2.7.4.8). Catalysed by guanylate kinase: EP12_00640.
  dCDP <=> dCMP. ATP + dCMP <=> ADP + dCDP (R01665, EC 2.7.4.25). Catalysed by CMP/dCMP kinase: EP12_11170.
  4-Methyl-2-oxopentanoate <=> L-Leucine. L-Leucine + H2O + NAD+ <=> 4-Methyl-2-oxopentanoate + Ammonia + NADH + H+ (R01088, EC 1.4.1.9). Catalysed by leucine dehydrogenase: EP12_05585.
  Links Enzyme N6-(lipoyl)lysine + 4-Methyl-2-oxopentanoate and [Dihydrolipoyllysine-residue (2-methylpropanoyl)transferase] S-(3-methylbutanoyl)dihydrolipoyllysine. 4-Methyl-2-oxopentanoate + Enzyme N6-(lipoyl)lysine <=> [Dihydrolipoyllysine-residue (2-methylpropanoyl)transferase] S-(3-methylbutanoyl)dihydrolipoyllysine + CO2 (R01702, EC 1.2.4.4). Catalysed by 2-oxoisovalerate dehydrogenase E1 component subunit alpha: EP12_10195; 2-oxoisovalerate dehydrogenase E1 component subunit beta: EP12_10200.
  (Alginate)n <=> Oligouronide with 4-deoxy-alpha-L-erythro-hex-4-enopyranuronosyl group (R03706, EC 4.2.2.3). Catalysed by poly(beta-D-mannuronate) lyase: EP12_16280.
  2-(alpha-D-Mannosyl)-3-phosphoglycerate <=> 2-O-(alpha-D-Mannosyl)-D-glycerate. 2-(alpha-D-Mannosyl)-3-phosphoglycerate + H2O <=> 2-O-(alpha-D-Mannosyl)-D-glycerate + Orthophosphate (R05790, EC 3.1.3.70). Catalysed by mannosyl-3-phosphoglycerate phosphatase: EP12_11400.
  L-Alanine <=> Pyruvate. L-Alanine + NAD+ + H2O <=> Pyruvate + Ammonia + NADH + H+ (R00396, EC 1.4.1.1). Catalysed by alanine dehydrogenase: EP12_11135.
  L-Alanine <=> D-Alanine (R00401, EC 5.1.1.1). Catalysed by alanine racemase: EP12_02775.
  4-Guanidinobutanamide <=> 4-Guanidinobutanoate. 4-Guanidinobutanamide + H2O <=> 4-Guanidinobutanoate + Ammonia (R03180, EC 3.5.1.4). Catalysed by amidase: EP12_08170, EP12_19260.
  4-Guanidinobutanoate <=> 4-Aminobutanoate. 4-Guanidinobutanoate + H2O <=> 4-Aminobutanoate + Urea (R01990, EC 3.5.3.7). Catalysed by guanidinobutyrase: EP12_00750, EP12_00770.
  L-Arginine <=> D-Arginine (R00567, EC 5.1.1.10). Catalysed by amino-acid racemase: EP12_19560.
  D-Arginine <=> 5-Guanidino-2-oxopentanoate. D-Arginine + H2O + Oxygen <=> 5-Guanidino-2-oxopentanoate + Ammonia + Hydrogen peroxide (R02923, EC 1.4.3.3). Catalysed by D-amino-acid oxidase: EP12_01705.
  D-Arginine <=> 5-Guanidino-2-oxopentanoate. D-Arginine + 2-Oxo acid <=> 5-Guanidino-2-oxopentanoate + D-Amino acid (R02924, EC 2.6.1.21). Catalysed by D-alanine transaminase: EP12_11645.
  L-Arginine <=> 5-Guanidino-2-oxopentanoate. L-Arginine + Pyruvate <=> 5-Guanidino-2-oxopentanoate + L-Alanine (R08197, EC 2.6.1.84). Catalysed by arginine:pyruvate transaminase: EP12_18740.
  Indole <=> L-Tryptophan. L-Serine + Indole <=> L-Tryptophan + H2O (R00674, EC 4.2.1.20). Catalysed by tryptophan synthase alpha chain: EP12_07360.
  Pyridoxal phosphate <=> Pyridoxamine phosphate. Pyridoxamine phosphate + H2O + Oxygen <=> Pyridoxal phosphate + Ammonia + Hydrogen peroxide (R00277, EC 1.4.3.5). Catalysed by pyridoxamine 5'-phosphate oxidase: EP12_11765, EP12_13240.
  D-Gluconic acid <=> 6-Phospho-D-gluconate. ATP + D-Gluconic acid <=> ADP + 6-Phospho-D-gluconate (R01737, EC 2.7.1.12). Catalysed by gluconokinase: EP12_16900.
  2-Dehydro-3-deoxy-D-gluconate <=> (4S)-4,6-Dihydroxy-2,5-dioxohexanoate. 2-Dehydro-3-deoxy-D-gluconate + NAD+ <=> (4S)-4,6-Dihydroxy-2,5-dioxohexanoate + NADH + H+ (R01542, EC 1.1.1.127). Catalysed by 2-dehydro-3-deoxy-D-gluconate 5-dehydrogenase: EP12_15620.
  O-Phospho-L-serine <=> L-Cysteine. O-Phospho-L-serine + Hydrogen sulfide <=> L-Cysteine + Orthophosphate (R07274, EC 2.5.1.47). Catalysed by cysteine synthase: EP12_05765, EP12_11445.
  Thymine <=> Thymidine. Thymidine + Orthophosphate <=> Thymine + 2-Deoxy-D-ribose 1-phosphate (R01570, EC 2.4.2.2). Catalysed by purine/pyrimidine-nucleoside phosphorylase: EP12_05435.
  Thymidine <=> dTMP. ATP + Thymidine <=> ADP + dTMP (R01567, EC 2.7.1.21). Catalysed by thymidine kinase: EP12_14035.
  dTTP <=> dTMP. dTTP + H2O <=> dTMP + Diphosphate (R11323, EC 3.6.1.9, 3.6.1.-). Catalysed by nucleoside triphosphate diphosphatase: EP12_03820; nucleoside triphosphate pyrophosphatase: EP12_01270.
  dTMP <=> Thymine. dTMP + H2O <=> Thymine + 2-Deoxy-D-ribose 1-phosphate (R12956, EC 3.2.2.10). Catalysed by pyrimidine/purine-5'-nucleotide nucleosidase: EP12_04710.
  Thymidine <=> dTMP. dTMP + H2O <=> Thymidine + Orthophosphate (R01569, EC 3.1.3.5, 3.1.3.89). Catalysed by 5'/3'-nucleotidase: EP12_03055; 5'-deoxynucleotidase: EP12_11690.
  7,8-Diaminononanoate <=> 8-Amino-7-(carboxyamino)nonanoate. 7,8-Diaminononanoate + CO2 <=> 8-Amino-7-(carboxyamino)nonanoate (R12933, EC 6.3.3.3). Catalysed by dethiobiotin synthetase: EP12_07160.
  3-Hydroxypimeloyl-CoA <=> 3-Oxopimeloyl-CoA. 3-Hydroxypimeloyl-CoA + NAD+ <=> 3-Oxopimeloyl-CoA + NADH + H+ (R05305, EC 1.1.1.35). Catalysed by 3-hydroxyacyl-CoA dehydrogenase / enoyl-CoA hydratase / 3-hydroxybutyryl-CoA epimerase: fadJ; 3-hydroxyacyl-CoA dehydrogenase / enoyl-CoA hydratase / 3-hydroxybutyryl-CoA epimerase / enoyl-CoA isomerase: fadB.
  3-Oxopimeloyl-CoA <=> Glutaryl-CoA. 3-Oxopimeloyl-CoA + CoA <=> Glutaryl-CoA + Acetyl-CoA (R05586, EC 2.3.1.16). Catalysed by acetyl-CoA acyltransferase: fadA, EP12_06320.
  Allantoate <=> (S)-Ureidoglycine. Allantoate + H2O <=> (S)-Ureidoglycine + Ammonia + CO2 (R02423, EC 3.5.3.9). Catalysed by allantoate deiminase: EP12_08150.
  Urea <=> HCO3-. Urea + 2 H2O <=> HCO3- + 2 Ammonia (R13420, EC 3.5.1.5). Catalysed by urease subunit alpha: ureC (EP12_00820); urease subunit beta: ureB (EP12_00815); urease subunit gamma: ureA (EP12_00810).
  HCO3- <=> CO2. HCO3- + H+ <=> CO2 + H2O (R10092, EC 4.2.1.1). Catalysed by carbonic anhydrase: EP12_05450.
  (S)-Ureidoglycine <=> Glycine. (S)-Ureidoglycine + Glyoxylate <=> Glycine + Oxalureate (R10908, EC 2.6.1.112). Catalysed by (S)-ureidoglycine---glyoxylate transaminase: EP12_08155.
  Maltose <=> D-Glucose. Amylose + n D-Glucose <=> n Maltose (R05196, EC 2.4.1.25). Catalysed by 4-alpha-glucanotransferase: EP12_12150.
  S-Adenosyl-L-homocysteine <=> S-Inosyl-L-homocysteine. S-Adenosyl-L-homocysteine + H2O <=> S-Inosyl-L-homocysteine + Ammonia (R00193, EC 3.5.4.28). Catalysed by 5-methylthioadenosine/S-adenosylhomocysteine deaminase: EP12_14275.
  7,8-Dihydrobiopterin <=> Biopterin. 7,8-Dihydrobiopterin + NADP+ <=> Biopterin + NADPH + H+ (R12644, EC 1.5.1.33). Catalysed by pteridine reductase: EP12_08200.
  Tetrahydrobiopterin <=> Biopterin. Tetrahydrobiopterin + 2 NADP+ <=> Biopterin + 2 NADPH + 2 H+ (R01812, EC 1.5.1.33). Catalysed by pteridine reductase: EP12_08200.
  Tetrahydrobiopterin <=> 4a-Hydroxytetrahydrobiopterin. L-Phenylalanine + Tetrahydrobiopterin + Oxygen <=> L-Tyrosine + 4a-Hydroxytetrahydrobiopterin (R07211, EC 1.14.16.1). Catalysed by phenylalanine-4-hydroxylase: phhA.
  4a-Hydroxytetrahydrobiopterin <=> Dihydrobiopterin. 4a-Hydroxytetrahydrobiopterin <=> Dihydrobiopterin + H2O (R04734, EC 4.2.1.96). Catalysed by 4a-hydroxytetrahydrobiopterin dehydratase: EP12_08835.
  Tetrahydrobiopterin <=> 7,8-Dihydrobiopterin. Tetrahydrobiopterin + NADP+ <=> 7,8-Dihydrobiopterin + NADPH + H+ (R11765, EC 1.5.1.3, 1.5.1.33). Catalysed by dihydrofolate reductase: EP12_03030; pteridine reductase: EP12_08200.
  Naringenin <=> Naringenin 7-O-beta-D-glucoside. Naringenin 7-O-beta-D-glucoside + H2O <=> Naringenin + beta-D-Glucose (R13081, EC 3.2.1.21). Catalysed by beta-glucosidase: EP12_18460.
  (S)-4-Hydroxymandelonitrile <=> Dhurrin. Dhurrin + H2O <=> (S)-4-Hydroxymandelonitrile + beta-D-Glucose (R10035, EC 3.2.1.21). Catalysed by beta-glucosidase: EP12_18460.
  Reduced FMN <=> Prenylated FMNH2. Dimethylallyl phosphate + Reduced FMN <=> Prenylated FMNH2 + Orthophosphate (R11225, EC 2.5.1.129). Catalysed by flavin prenyltransferase: EP12_01035.
  S-(Hydroxymethyl)glutathione <=> S-Formylglutathione. S-(Hydroxymethyl)glutathione + NAD+ <=> S-Formylglutathione + NADH + H+ (R06983, EC 1.1.1.284). Catalysed by S-(hydroxymethyl)glutathione dehydrogenase / alcohol dehydrogenase: EP12_15335.
  S-Formylglutathione <=> Formate. S-Formylglutathione + H2O <=> Formate + Glutathione (R00527, EC 3.1.2.12). Catalysed by S-formylglutathione hydrolase: EP12_16645.
  Molybdoenzyme molybdenum cofactor <=> Guanylyl molybdenum cofactor. Molybdoenzyme molybdenum cofactor + GTP <=> Guanylyl molybdenum cofactor + Diphosphate (R11581, EC 2.7.7.77). Catalysed by molybdenum cofactor guanylyltransferase: EP12_03425.
  Molybdoenzyme molybdenum cofactor <=> Cytidylyl molybdenum cofactor. Molybdoenzyme molybdenum cofactor + CTP <=> Cytidylyl molybdenum cofactor + Diphosphate (R11582, EC 2.7.7.76). Catalysed by molybdenum cofactor cytidylyltransferase: EP12_11430.
  Ureidoacrylate <=> Aminoacrylate. Ureidoacrylate + H2O <=> Aminoacrylate + Carbamate (R09980, EC 3.5.1.110). Catalysed by ureidoacrylate peracid hydrolase: EP12_19145.
  5-Oxoproline <=> L-Glutamate. ATP + 5-Oxoproline + 2 H2O <=> ADP + Orthophosphate + L-Glutamate (R00251, EC 3.5.2.9). Catalysed by 5-oxoprolinase (ATP-hydrolysing) subunit A: EP12_11660.
  Propanoate <=> Propanoyl-CoA. ATP + Propanoate + CoA <=> AMP + Diphosphate + Propanoyl-CoA (R00925, EC 6.2.1.1). Catalysed by acetyl-CoA synthetase: EP12_17115.
  Propanoate <=> Propanoyl phosphate. ATP + Propanoate <=> ADP + Propanoyl phosphate (R01353, EC 2.7.2.1). Catalysed by acetate kinase: EP12_07575.
  D-Tagatose 6-phosphate <=> D-Tagatose 1,6-bisphosphate. D-Tagatose 6-phosphate + ATP <=> D-Tagatose 1,6-bisphosphate + ADP (R03236, EC 2.7.1.11). Catalysed by 6-phosphofructokinase 1: EP12_09950.
  D-Tagatose 6-phosphate <=> D-Tagatose 1,6-bisphosphate. CTP + D-Tagatose 6-phosphate <=> CDP + D-Tagatose 1,6-bisphosphate (R03237, EC 2.7.1.11). Catalysed by 6-phosphofructokinase 1: EP12_09950.
  D-Tagatose 6-phosphate <=> D-Tagatose 1,6-bisphosphate. UTP + D-Tagatose 6-phosphate <=> UDP + D-Tagatose 1,6-bisphosphate (R03238, EC 2.7.1.11). Catalysed by 6-phosphofructokinase 1: EP12_09950.
  D-Tagatose 6-phosphate <=> D-Tagatose 1,6-bisphosphate. ITP + D-Tagatose 6-phosphate <=> IDP + D-Tagatose 1,6-bisphosphate (R03239, EC 2.7.1.11). Catalysed by 6-phosphofructokinase 1: EP12_09950.
  myo-Inositol 4-phosphate <=> myo-Inositol. myo-Inositol 4-phosphate + H2O <=> myo-Inositol + Orthophosphate (R01186, EC 3.1.3.25). Catalysed by myo-inositol-1(or 4)-monophosphatase: EP12_13655.
  N-Carbamoylputrescine <=> Putrescine. N-Carbamoylputrescine + H2O <=> Putrescine + CO2 + Ammonia (R01152, EC 3.5.1.53). Catalysed by N-carbamoylputrescine amidase: EP12_18135.
  4-Aminobutyraldehyde <=> 4-Aminobutanoate. 4-Aminobutyraldehyde + NADP+ + H2O <=> 4-Aminobutanoate + NADPH + H+ (R01986, EC 1.2.1.3). Catalysed by aldehyde dehydrogenase (NAD+): EP12_02740.
  4-Aminobutyraldehyde <=> 4-Aminobutanoate. 4-Aminobutyraldehyde + NAD+ + H2O <=> 4-Aminobutanoate + NADH + H+ (R02549, EC 1.2.1.3). Catalysed by aldehyde dehydrogenase (NAD+): EP12_02740.
  Carboxyspermidine <=> Spermidine. Carboxyspermidine <=> Spermidine + CO2 (R09081, EC 4.1.1.96). Catalysed by carboxynorspermidine decarboxylase: EP12_15410.
  Agmatine <=> N1-[(S)-3-amino-3-carboxypropyl]agmatine. N1-[(S)-3-amino-3-carboxypropyl]agmatine + NADP+ + H2O <=> Agmatine + L-Aspartate 4-semialdehyde + NADPH + H+ (R13291, EC 1.5.1.55). Catalysed by carboxyaminopropylagmatine dehydrogenase: EP12_15405.
  N1-[(S)-3-amino-3-carboxypropyl]agmatine <=> N1-(3-Aminopropyl)agmatine. N1-[(S)-3-amino-3-carboxypropyl]agmatine <=> N1-(3-Aminopropyl)agmatine + CO2 (R13284, EC 4.1.1.127). Catalysed by carboxyaminopropylagmatine decarboxylase: EP12_15410.
  3,4-Dihydroxymandelaldehyde <=> 3,4-Dihydroxyphenylethyleneglycol. 3,4-Dihydroxyphenylethyleneglycol + NAD+ <=> 3,4-Dihydroxymandelaldehyde + NADH + H+ (R04880, EC 1.1.1.1). Catalysed by S-(hydroxymethyl)glutathione dehydrogenase / alcohol dehydrogenase: EP12_15335.
  L-Glutamate 5-semialdehyde <=> L-Glutamate. L-Glutamate 5-semialdehyde + NAD+ + H2O <=> L-Glutamate + NADH + H+ (R00245, EC 1.2.1.88). Catalysed by RHH-type transcriptional regulator, proline utilization regulon repressor / proline dehydrogenase / delta 1-pyrroline-5-carboxylate dehydrogenase: putA.
  3'-Phosphoadenylyl sulfate <=> Adenylyl sulfate. 3'-Phosphoadenylyl sulfate + H2O <=> Adenylyl sulfate + Orthophosphate (R00508, EC 3.1.3.7). Catalysed by 3'(2'), 5'-bisphosphate nucleotidase: EP12_06250.
